Organism: Saccharomyces cerevisiae S288C
Source: YMDB

## Proteins
Probable 1-acyl-sn-glycerol-3-phosphate acyltransferase (SLC1, YDL052C, P33333); Glycerol-3-phosphate O-acyltransferase 1 (GPT1, YBL011W, P32784); Glycerol-3-phosphate O-acyltransferase 2 (GPT2, YKR067W, P36148); Lysophospholipid acyltransferase (ALE1, YOR175C, Q08548); CDP-diacylglycerol--glycerol-3-phosphate 3-phosphatidyltransferase (PGS1, YCL004W, P25578); Phosphatidate cytidylyltransferase (CDS1, YBR029C, P38221); Cardiolipin synthase (CRD1, YDL142C, Q07560); Lipase 5 (TGL5, YOR081C, Q12043); Lipase 4 (TGL4, YKR089C, P36165); Phosphatidylglycerophosphatase GEP4, mitochondrial (GEP4, YHR100C, P38812); Taz1p (N1NWI7); Cld1p (N1P9W4); Mitochondrial distribution and morphology protein 35 (MDM35, YKL053C-A, O60200); Mitochondrial distribution and morphology protein 10 (MDM10, YAL010C, P18409); Maintenance of mitochondrial morphology protein 1 (MMM1, YLL006W, P41800); Mitochondrial distribution and morphology protein 34 (MDM34, YGL219C, P53083); Phosphatidate cytidylyltransferase, mitochondrial (TAM41, YGR046W, P53230); Protein UPS1, mitochondrial (UPS1, YLR193C, Q05776); Lysophosphatidic acid:oleoyl-CoA acyltransferase 1 (LOA1, YPR139C, Q06508); Mitochondrial distribution and morphology protein 12 (MDM12, YOL009C, Q92328)

## Metabolites
Coenzyme A; Glycerol 3-phosphate; Pyrophosphate; LPA(16:0/0:0); Cytidine triphosphate; Palmityl-CoA; Dihydroxyacetone phosphate; Cytidine monophosphate; NADPH; NADP; hexadec-2-enoyl-CoA; palmitoyl-CoA; hydron; water; phosphate; PA(16:0/16:1(9Z)); CL(10:0/14:1(9Z)/23:1(9Z)/25:0); 1-MLCL(0:0/16:0/16:0/16:0); 2-MLCL(16:0/16:0/16:0/0:0); CDP-DG(10:0/14:1(9Z)); CDP-DG(23:1(9Z)/25:0); PA(10:0/14:1(9Z)); PGP(16:0/16:0); PG(16:0/16:0); Glycerone phosphate

## Reactions of these enzymes among the pathway's metabolites
1. PA(10:0/14:1(9Z)) + Hydrogen Ion + Cytidine triphosphate => Pyrophosphate + CDP-DG(10:0/14:1(9Z)); enzyme: Phosphatidate cytidylyltransferase (CDS1), Phosphatidate cytidylyltransferase, mitochondrial (TAM41)
2. CDP-DG(10:0/14:1(9Z)) + Glycerol 3-phosphate => PGP(16:0/16:0) + Hydrogen Ion + Cytidine monophosphate; enzyme: CDP-diacylglycerol--glycerol-3-phosphate 3-phosphatidyltransferase (PGS1)
3. PGP(16:0/16:0) + water => phosphate + PG(16:0/16:0); enzyme: Phosphatidylglycerophosphatase GEP4, mitochondrial (GEP4)
4. PG(16:0/16:0) + CDP-DG(23:1(9Z)/25:0) => Cytidine monophosphate + Hydrogen Ion + CL(10:0/14:1(9Z)/23:1(9Z)/25:0); enzyme: Cardiolipin synthase (CRD1)
5. CL(10:0/14:1(9Z)/23:1(9Z)/25:0) => 1-MLCL(0:0/16:0/16:0/16:0); enzyme: Cld1p (N1P9W4)
6. 2-MLCL(16:0/16:0/16:0/0:0) => CL(10:0/14:1(9Z)/23:1(9Z)/25:0); enzyme: Taz1p (N1NWI7)

Pathway: Cardiolipin Biosynthesis CL(10:0/14:1(9Z)/23:1(9Z)/25:0) (PW004743)